One subsystem of EMBL GEMs Halomonas pantelleriensis AAP, a genome-scale metabolic model of Halomonas pantelleriensis AAP: 24 reactions and 2 genes.
The model file names no subsystems; reactions are grouped by the subsystem or pathway that their identifiers have in BiGG, VMH, KEGG or MetaCyc, so a group may be only a fragment of its pathway.

1. 3 Hydroxyacyl ACPCoA Transacylase
   (R)-3-Hydroxydecanoyl-[acyl-carrier protein] + CoA <-> Acyl carrier protein + (R)-Hydroxydecanoyl-CoA  (cytosol)

2. 3 Hydroxyacyl ACPCoA Transacylase
   (R)-3-Hydroxydodecanoyl-[acyl-carrier protein] + CoA <-> Acyl carrier protein + (R)-3-Hydroxydodecanoyl-CoA  (cytosol)

3. 3 Hydroxyacyl ACPCoA Transacylase
   (R)-3-Hydroxytetradecanoyl-[acyl-carrier protein] + CoA <-> Acyl carrier protein + (R)-3-hydroxytetradecanoyl-coa  (cytosol)

4. 3 Hydroxyacyl ACPCoA Transacylase
   (R)-3-Hydroxyhexanoyl-[acyl-carrier protein] + CoA <-> Acyl carrier protein + (R)-Hydroxyhexanoyl-CoA  (cytosol)

5. 3 Hydroxyacyl ACPCoA Transacylase
   (R)-3-Hydroxyoctanoyl-[acyl-carrier protein] + CoA <-> Acyl carrier protein + (R)-Hydroxyoctanoyl-CoA  (cytosol)

6. PHAPC80
   (R)-Hydroxyoctanoyl-CoA + Medium-chain length Polyhydroxyalkanoate growing. -> CoA + C8:0-Medium-chain length Polyhydroxyalkanoate.  (cytosol)
   Genes: WP_089660543.1

7. DPHAPC80
   CoA + C8:0-Medium-chain length Polyhydroxyalkanoate. -> (R)-Hydroxyoctanoyl-CoA + Medium-chain length Polyhydroxyalkanoate growing.  (cytosol)

8. 3R  3 Hydroxyacyl CoANADP oxidoreductase, EC 1.1.1.36
   3-Oxooctanoyl-CoA + H+ + NADPH <-> NADP+ + (R)-Hydroxyoctanoyl-CoA  (cytosol)
   Genes: WP_089658561.1

9. PHAPC100
   (R)-Hydroxydecanoyl-CoA + Medium-chain length Polyhydroxyalkanoate growing. -> CoA + C10:0-Medium-chain length Polyhydroxyalkanoate.  (cytosol)
   Genes: WP_089660543.1

10. DPHAPC100
   CoA + C10:0-Medium-chain length Polyhydroxyalkanoate. -> (R)-Hydroxydecanoyl-CoA + Medium-chain length Polyhydroxyalkanoate growing.  (cytosol)

11. 3R  3 Hydroxyacyl CoANADP oxidoreductase, EC 1.1.1.36
   3-Oxodecanoyl-CoA + H+ + NADPH <-> NADP+ + (R)-Hydroxydecanoyl-CoA  (cytosol)
   Genes: WP_089658561.1

12. PHAPC120
   (R)-3-Hydroxydodecanoyl-CoA + Medium-chain length Polyhydroxyalkanoate growing. -> CoA + C12:0-Medium-chain length Polyhydroxyalkanoate.  (cytosol)
   Genes: WP_089660543.1

13. DPHAPC120
   CoA + C12:0-Medium-chain length Polyhydroxyalkanoate. -> (R)-3-Hydroxydodecanoyl-CoA + Medium-chain length Polyhydroxyalkanoate growing.  (cytosol)

14. R  Hydroxyacyl CoANADP oxidoreductase
   3-Oxododecanoyl-CoA + H+ + NADPH <-> NADP+ + (R)-3-Hydroxydodecanoyl-CoA  (cytosol)
   Genes: WP_089658561.1

15. PHAPC121
   (R)-Hydroxydodecanoyl-5-en-CoA + Medium-chain length Polyhydroxyalkanoate growing. -> CoA + C12:1-Medium-chain length Polyhydroxyalkanoate.  (cytosol)
   Genes: WP_089660543.1

16. DPHAPC121
   CoA + C12:1-Medium-chain length Polyhydroxyalkanoate. -> (R)-Hydroxydodecanoyl-5-en-CoA + Medium-chain length Polyhydroxyalkanoate growing.  (cytosol)

17. PHAPC140
   (R)-3-hydroxytetradecanoyl-coa + Medium-chain length Polyhydroxyalkanoate growing. -> CoA + C14:0-Medium-chain length Polyhydroxyalkanoate.  (cytosol)
   Genes: WP_089660543.1

18. DPHAPC140
   CoA + C14:0-Medium-chain length Polyhydroxyalkanoate. -> (R)-3-hydroxytetradecanoyl-coa + Medium-chain length Polyhydroxyalkanoate growing.  (cytosol)

19. 3R  3 Hydroxyacyl CoANADP oxidoreductase, EC 1.1.1.36
   3-Oxotetradecanoyl-CoA + H+ + NADPH <-> NADP+ + (R)-3-hydroxytetradecanoyl-coa  (cytosol)
   Genes: WP_089658561.1

20. PHAPC141
   (R)-3-hydroxy-cis-myristol-7-eoyl-CoA + Medium-chain length Polyhydroxyalkanoate growing. -> CoA + C14:1-Medium-chain length Polyhydroxyalkanoate.  (cytosol)
   Genes: WP_089660543.1

21. DPHAPC141
   CoA + C14:1-Medium-chain length Polyhydroxyalkanoate. -> (R)-3-hydroxy-cis-myristol-7-eoyl-CoA + Medium-chain length Polyhydroxyalkanoate growing.  (cytosol)

22. PHAPC60
   (R)-Hydroxyhexanoyl-CoA + Medium-chain length Polyhydroxyalkanoate growing. -> CoA + C6:0-Medium-chain length Polyhydroxyalkanoate  (cytosol)
   Genes: WP_089660543.1

23. DPHAPC60
   CoA + C6:0-Medium-chain length Polyhydroxyalkanoate -> (R)-Hydroxyhexanoyl-CoA + Medium-chain length Polyhydroxyalkanoate growing.  (cytosol)

24. 3R  3 Hydroxyacyl CoANADP oxidoreductase, EC 1.1.1.36
   3-Oxohexanoyl-CoA + H+ + NADPH <-> NADP+ + (R)-Hydroxyhexanoyl-CoA  (cytosol)
   Genes: WP_089658561.1

Genes: WP_089660543.1, WP_089658561.1

Subsystem: PHAs Metabolism